# Amino sugar and nucleotide sugar metabolism - Burkholderia cenocepacia J2315
KEGG pathway bcj00520
Organism: Burkholderia cenocepacia J2315 (Prokaryotes > Bacteria > Betaproteobacteria > Burkholderia)
Genes are placed on KEGG's reference pathway by orthology. The organism may not use every step.
Class: Metabolism > Glycan biosynthesis and metabolism

[UDP-MurNAc biosynthesis, Fru-6P => UDP-MurNAc (module M00995, complete in this genome)]
1) D-Fructose 6-phosphate => D-Glucosamine 6-phosphate. L-Glutamine + D-Fructose 6-phosphate <=> L-Glutamate + D-Glucosamine 6-phosphate (R00768, EC 2.6.1.16). Catalysed by glutamine---fructose-6-phosphate transaminase (isomerizing): glmS1 (BCAL0611), BCAL0779, glmS3 (BCAL1321), glmS2 (BCAM0478), glmS4 (BCAM1224).
2) D-Glucosamine 6-phosphate <=> alpha-D-Glucosamine 1-phosphate. alpha-D-Glucosamine 1-phosphate <=> D-Glucosamine 6-phosphate (R02060, EC 5.4.2.10). Catalysed by phosphoglucosamine mutase: BCAL1269.
3) alpha-D-Glucosamine 1-phosphate => N-Acetyl-alpha-D-glucosamine 1-phosphate. Acetyl-CoA + alpha-D-Glucosamine 1-phosphate <=> CoA + N-Acetyl-alpha-D-glucosamine 1-phosphate (R05332, EC 2.3.1.157). Catalysed by bifunctional UDP-N-acetylglucosamine pyrophosphorylase / glucosamine-1-phosphate N-acetyltransferase: glmU (BCAL0612).
4) N-Acetyl-alpha-D-glucosamine 1-phosphate => UDP-N-acetyl-alpha-D-glucosamine. UTP + N-Acetyl-alpha-D-glucosamine 1-phosphate <=> Diphosphate + UDP-N-acetyl-alpha-D-glucosamine (R00416, EC 2.7.7.23). Catalysed by bifunctional UDP-N-acetylglucosamine pyrophosphorylase / glucosamine-1-phosphate N-acetyltransferase: glmU.
5) UDP-N-acetyl-alpha-D-glucosamine => UDP-N-acetyl-3-(1-carboxyvinyl)-D-glucosamine. Phosphoenolpyruvate + UDP-N-acetyl-alpha-D-glucosamine <=> UDP-N-acetyl-3-(1-carboxyvinyl)-D-glucosamine + Orthophosphate (R00660, EC 2.5.1.7). Catalysed by UDP-N-acetylglucosamine 1-carboxyvinyltransferase: murA (BCAL0310), BCAM1519.
6) UDP-N-acetyl-3-(1-carboxyvinyl)-D-glucosamine => UDP-N-acetylmuramate. UDP-N-acetylmuramate + NAD+ <=> UDP-N-acetyl-3-(1-carboxyvinyl)-D-glucosamine + NADH + H+ (R03191, EC 1.3.1.98). Catalysed by UDP-N-acetylmuramate dehydrogenase: murB (BCAL2768), pBCA086. Alternatively: UDP-N-acetylmuramate + NADP+ <=> UDP-N-acetyl-3-(1-carboxyvinyl)-D-glucosamine + NADPH + H+ (R03192, EC 1.3.1.98). Catalysed by UDP-N-acetylmuramate dehydrogenase: murB, pBCA086.

[UDP-MurNAc biosynthesis, anhMurNAc => UDP-MurNAc (module M00996, complete in this genome)]
1) 1,6-Anhydro-N-acetyl-beta-muramate => N-Acetylmuramic acid 6-phosphate. ATP + 1,6-Anhydro-N-acetyl-beta-muramate + H2O <=> ADP + N-Acetylmuramic acid 6-phosphate (R12755, EC 2.7.1.170). Catalysed by anhydro-N-acetylmuramic acid kinase: BCAL3345.
2) N-Acetylmuramic acid 6-phosphate => N-Acetylmuramate. N-Acetylmuramic acid 6-phosphate + H2O <=> N-Acetylmuramate + Orthophosphate (R11785, EC 3.1.3.105). Catalysed by N-acetyl-D-muramate 6-phosphate phosphatase: BCAL2960.
3) N-Acetylmuramate => N-Acetylmuramic acid alpha-1-phosphate. N-Acetylmuramate + ATP <=> N-Acetylmuramic acid alpha-1-phosphate + ADP (R11024, EC 2.7.1.221). Catalysed by N-acetylmuramate 1-kinase: BCAL0893.
4) N-Acetylmuramic acid alpha-1-phosphate => UDP-N-acetylmuramate. N-Acetylmuramic acid alpha-1-phosphate + UTP <=> UDP-N-acetylmuramate + Diphosphate (R11025, EC 2.7.7.99). Catalysed by N-acetyl-alpha-D-muramate 1-phosphate uridylyltransferase: BCAL0892.

[UDP-Glc biosynthesis, Glc => UDP-Glc (module M00549, complete in this genome)]
1) alpha-D-Glucose => alpha-D-Glucose 6-phosphate. ATP + alpha-D-Glucose <=> ADP + alpha-D-Glucose 6-phosphate (R01786, EC 2.7.1.2). Catalysed by glucokinase: glk (BCAL3044).
2) alpha-D-Glucose 6-phosphate <=> D-Glucose 1-phosphate. D-Glucose 1-phosphate <=> alpha-D-Glucose 6-phosphate (R00959, EC 5.4.2.2). Catalysed by phosphomannomutase / phosphoglucomutase: manB (BCAL3113).
3) D-Glucose 1-phosphate <=> UDP-glucose. UTP + D-Glucose 1-phosphate <=> Diphosphate + UDP-glucose (R00289, EC 2.7.7.9). Catalysed by UTP--glucose-1-phosphate uridylyltransferase: galU (BCAL1447), gtaB (BCAM1010).

[UDP-Xyl/L-Ara biosynthesis, UDP-Glc => UDP-Xyl => UDP-L-Ala (module M00997, complete in this genome)]
1) UDP-glucose => UDP-glucuronate. UDP-glucose + H2O + 2 NAD+ <=> UDP-glucuronate + 2 NADH + 2 H+ (R00286, EC 1.1.1.22). Catalysed by UDPglucose 6-dehydrogenase: udg (BCAL2946), bceC (BCAM0855), BCAM2034.
2) UDP-glucuronate => UDP-D-xylose. UDP-glucuronate <=> UDP-D-xylose + CO2 (R01384, EC 4.1.1.35). Catalysed by UDP-glucuronate decarboxylase: BCAM2032.
3) UDP-D-xylose <=> UDP-L-arabinose. UDP-L-arabinose <=> UDP-D-xylose (R01473, EC 5.1.3.5). Catalysed by UDP-arabinose 4-epimerase: BCAM2033.

[GDP-Man biosynthesis, Fru-6P => GDP-Man (module M01000, complete in this genome)]
1) D-Fructose 6-phosphate <=> D-Mannose 6-phosphate. D-Mannose 6-phosphate <=> D-Fructose 6-phosphate (R00772, EC 5.3.1.8). Catalysed by mannose-1-phosphate guanylyltransferase / mannose-6-phosphate isomerase: manC (BCAL3246), bceA (BCAM0854), manC (BCAM1340).
2) D-Mannose 6-phosphate <=> D-Mannose 1-phosphate (R01818, EC 5.4.2.8). Catalysed by phosphomannomutase / phosphoglucomutase: manB.
3) D-Mannose 1-phosphate <=> GDP-mannose. GTP + D-Mannose 1-phosphate <=> Diphosphate + GDP-mannose (R00885, EC 2.7.7.13). Catalysed by mannose-1-phosphate guanylyltransferase / mannose-6-phosphate isomerase: manC, bceA.

[UDP-Galf biosynthesis, UDP-Glc => UDP-Galf (module M01004, complete in this genome)]
1) UDP-glucose <=> UDP-alpha-D-galactose (R00291, EC 5.1.3.2). Catalysed by UDP-glucose 4-epimerase: galE (BCAL3117).
2) UDP-alpha-D-galactose <=> UDP-alpha-D-galactofuranose (R00505, EC 5.4.99.9). Catalysed by UDP-galactopyranose mutase: BCAL3235.

[Further reactions]
- UDP-N-acetyl-alpha-D-glucosamine <=> UDP-N-acetyl-D-mannosamine (R00420, EC 5.1.3.14). Catalysed by UDP-N-acetylglucosamine 2-epimerase (non-hydrolysing): wecB (BCAL1328).
- Chitin => N-Acetyl-D-glucosamine. Chitin + H2O <=> N-Acetyl-D-glucosamine + Chitin (R01206, EC 3.2.1.14). Catalysed by chitinase: BCAL1722.
- N-Acetyl-D-glucosamine 6-phosphate => D-Glucosamine 6-phosphate. N-Acetyl-D-glucosamine 6-phosphate + H2O <=> D-Glucosamine 6-phosphate + Acetate (R02059, EC 3.5.1.25). Catalysed by N-acetylglucosamine-6-phosphate deacetylase: BCAL0778.
- N-Acetyl-D-glucosamine => N-Acetyl-D-glucosamine 6-phosphate. Protein N(pi)-phospho-L-histidine + N-Acetyl-D-glucosamine <=> Protein histidine + N-Acetyl-D-glucosamine 6-phosphate (R05199, EC 2.7.1.193). Catalysed by N-acetylglucosamine PTS system EIICBA or EIICB component: BCAL0781.
- N-Acetyl-D-glucosamine => N-Acetyl-alpha-D-glucosamine 1-phosphate. N-Acetyl-D-glucosamine + ATP <=> N-Acetyl-alpha-D-glucosamine 1-phosphate + ADP (R08968, EC 2.7.1.162, 2.7.1.-). Catalysed by N-acetylmuramate 1-kinase: BCAL0893.
- D-Glucosamine => D-Glucosamine 6-phosphate. ATP + D-Glucosamine <=> ADP + D-Glucosamine 6-phosphate (R01961, EC 2.7.1.8). Catalysed by glucosamine kinase: BCAL0119.
- Chitin => Chitobiose. Chitin + H2O <=> Chitobiose + Chitin (R02334, EC 3.2.1.14). Catalysed by chitinase: BCAL1722.
- Chitobiose => N-Acetyl-D-glucosamine. Chitobiose + H2O <=> 2 N-Acetyl-D-glucosamine (R00022, EC 3.2.1.52). Catalysed by beta-N-acetylhexosaminidase: nagZ2 (BCAL1010), nagZ1 (BCAL2860); hexosaminidase: BCAL0782.
- alpha-D-Glucose 6-phosphate <=> beta-D-Fructose 6-phosphate (R02740, EC 5.3.1.9). Catalysed by glucose-6-phosphate isomerase: pgi (BCAL1990).
- alpha-D-Glucose 6-phosphate <=> D-Fructose 6-phosphate (R13199, EC 5.3.1.9). Catalysed by glucose-6-phosphate isomerase: pgi.
- D-Glucose 1-phosphate => dTDP-glucose. dTTP + D-Glucose 1-phosphate <=> Diphosphate + dTDP-glucose (R02328, EC 2.7.7.24). Catalysed by glucose-1-phosphate thymidylyltransferase: rmlA (BCAL3134).
- UDP-L-arabinose <=> UDP-L-arabinofuranose (R09009, EC 5.4.99.9). Catalysed by UDP-galactopyranose mutase: BCAL3235.
- D-Mannose => D-Mannose 6-phosphate. Protein N(pi)-phospho-L-histidine + D-Mannose <=> Protein histidine + D-Mannose 6-phosphate (R02630, EC 2.7.1.191). Catalysed by mannose PTS system EIIA component: BCAL0734.
- D-Fructose => D-Fructose 6-phosphate. ATP + D-Fructose <=> ADP + D-Fructose 6-phosphate (R00760, EC 2.7.1.4). Catalysed by fructokinase: BCAL0618, BCAL1547, scrK (BCAL2810).

[Modules complete in this genome]
- UDP-Glc biosynthesis, Glc => UDP-Glc (M00549)
- UDP-GlcNAc biosynthesis, prokaryotes, Fru-6P => UDP-GlcNAc (M00909)
- UDP-MurNAc biosynthesis, Fru-6P => UDP-MurNAc (M00995)
- UDP-Xyl/L-Ara biosynthesis, UDP-Glc => UDP-Xyl => UDP-L-Ala (M00997)
- UDP-MurNAc biosynthesis, anhMurNAc => UDP-MurNAc (M00996)
- UDP-Galf biosynthesis, UDP-Glc => UDP-Galf (M01004)
- GDP-Man biosynthesis, Fru-6P => GDP-Man (M01000)
